De Novo Triacylglycerol Biosynthesis TG(22:5(4Z,7Z,10Z,13Z,16Z)/18:0/22:6(4Z,7Z,10Z,13Z,16Z,19Z)) (SMP0025463, PW026338)

Organism: Homo sapiens
Category: Metabolite Pathway / Metabolic

Description:
A triglyceride (TG, triacylglycerol, TAG, or triacylglyceride) is an ester derived from glycerol and three fatty acids. Triglycerides are the main constituents of body fat in humans and other animals, as well as vegetable fat. They are also present in the blood to enable the bidirectional transference of adipose fat and blood glucose from the liver, and are a major component of human skin oils. (Wikipedia) De novo biosynthesis of triglycerides is also known as the phosphatidic acid pathway, and it is mainly associated with the liver and adipose tissue. All membrane-localized enzymes are coloured dark green in the image. First, dihydroxyacetone phosphate (or glycerone phosphate) from glycolysis is used by the cytosolic enzyme glycerol-3-phosphate dehydrogenase [NAD(+)] to synthesize sn-glycerol 3-phosphate. Second, the mitochondrial outer membrane enzyme glycerol-3-phosphate acyltransferase esterifies an acyl-group to the sn-1 position of sn-glycerol 3-phosphate to form 1-acyl-sn-glycerol 3-phosphate (lysophosphatidic acid or LPA). The next three steps are localized to the endoplasmic reticulum membrane. The enzyme 1-acyl-sn-glycerol-3-phosphate acyltransferase converts LPA into phosphatidic acid (1,2-diacyl-sn-glycerol 3-phosphate) by esterifying an acyl-group to the sn-2 position of the glycerol backbone. Next, magnesium-dependent phosphatidate phosphatase catalyzes the conversion of phosphatidic acid into diacylglycerol. Last, the enzyme diacylglycerol O-acyltransferase synthesizes triacylglycerol from diacylglycerol and a fatty acyl-CoA.

Proteins:
Glycerol-3-phosphate acyltransferase 1, mitochondrial (GPAM, Q9HCL2); Glycerol-3-phosphate dehydrogenase [NAD(+)], cytoplasmic (GPD1, P21695); 1-acyl-sn-glycerol-3-phosphate acyltransferase alpha (AGPAT1, Q99943); Diacylglycerol O-acyltransferase 1 (DGAT1, O75907); Phosphatidate phosphatase LPIN1 (LPIN1, Q14693)

Metabolites:
Coenzyme A; DG(22:5(4Z,7Z,10Z,13Z,16Z)/18:0/0:0); Dihydroxyacetone phosphate; Docosahexaenoyl-CoA; Glycerol 3-phosphate; Hydrogen Ion; LPA(22:5(4Z,7Z,10Z,13Z,16Z)/0:0); NAD; NADH; Osbondoyl-CoA; PA(22:5(4Z,7Z,10Z,13Z,16Z)/18:0); Phosphate; Stearoyl-CoA; TG(22:5(4Z,7Z,10Z,13Z,16Z)/18:0/22:6(4Z,7Z,10Z,13Z,16Z,19Z)); Water

Reactions and transport:
1. NADH + Dihydroxyacetone phosphate + Hydrogen Ion => NAD + Glycerol 3-phosphate; catalysed by Glycerol-3-phosphate dehydrogenase [NAD(+)], cytoplasmic (GPD1)
2. Osbondoyl-CoA + Glycerol 3-phosphate => Coenzyme A + LPA(22:5(4Z,7Z,10Z,13Z,16Z)/0:0); catalysed by Glycerol-3-phosphate acyltransferase 1, mitochondrial (GPAM)
3. Stearoyl-CoA + LPA(22:5(4Z,7Z,10Z,13Z,16Z)/0:0) => Coenzyme A + PA(22:5(4Z,7Z,10Z,13Z,16Z)/18:0); catalysed by 1-acyl-sn-glycerol-3-phosphate acyltransferase alpha (AGPAT1)
4. Water + PA(22:5(4Z,7Z,10Z,13Z,16Z)/18:0) => DG(22:5(4Z,7Z,10Z,13Z,16Z)/18:0/0:0) + Phosphate; catalysed by Phosphatidate phosphatase LPIN1 (LPIN1)
5. Docosahexaenoyl-CoA + DG(22:5(4Z,7Z,10Z,13Z,16Z)/18:0/0:0) => Coenzyme A + TG(22:5(4Z,7Z,10Z,13Z,16Z)/18:0/22:6(4Z,7Z,10Z,13Z,16Z,19Z)); catalysed by Diacylglycerol O-acyltransferase 1 (DGAT1)

Linked pathways:
Glycolysis via Dihydroxyacetone phosphate

References:
PMID 18238778, PMID 21873652, PMID 16214399, PMID 8944226, PMID 24549054, PMID 7772607, PMID 14702039, PMID 17974005